Drug metabolism - cytochrome P450 in [Clostridium] hylemonae
Subsystem of 89153.9 (emmamglass/ProbioticsAndWomensHealth), a genome-scale metabolic model of [Clostridium] hylemonae. It holds 6 reactions and 3 genes.
The model file names no subsystems; reactions are grouped by the subsystem or pathway that their identifiers have in BiGG, VMH, KEGG or MetaCyc, so a group may be only a fragment of its pathway.
Gene identifiers with a prefix, such as dhd:Dhaf_4212, appear to be sequence matches in KEGG and can belong to other species.

1. 2-phenyl-1,3-propanediol monocarbamate:NAD+ oxidoreductase, EC 1.1.1.1
   2-Phenyl-1,3-propanediol monocarbamate + NAD ⇌ 3-Carbamoyl-2-phenylpropionaldehyde + NADH + H+  (cytosol)
   Genes: dhd:Dhaf_4212 or csc:Csac_0395

2. 4-hydroxy-5-phenyltetrahydro-1,3-oxazin-2-one:NAD+ oxidoreductase, EC 1.1.1.1
   4-Hydroxy-5-phenyltetrahydro-1,3-oxazin-2-one + NAD → 5-Phenyl-1,3-oxazinane-2,4-dione + NADH + H+  (cytosol)
   Genes: dhd:Dhaf_4212 or csc:Csac_0395

3. alcophosphamide:NAD+ oxidoreductase, EC 1.1.1.1
   Aldophosphamide + NADH + H+ ⇌ Alcophosphamide + NAD  (cytosol)
   Genes: dhd:Dhaf_4212 or csc:Csac_0395

4. Demethylcitalopram:Oxygen Oxidoreductase(Deaminating)(Flavin-Containing), EC 1.4.3.4
   Demethylcitalopram + H2O + O2 → Citalopram aldehyde + H2O2 + Methanamine  (cytosol)
   Genes: req:REQ_00370

5. Citalopram:oxygen oxidoreductase(deaminating)(flavin-containing), EC 1.4.3.4
   Citalopram + H2O + O2 ⇌ (CH3)2NH + H2O2 + Citalopram aldehyde  (cytosol)
   Genes: req:REQ_00370

6. Didemethylcitalopram:Oxygen Oxidoreductase(Deaminating)(Flavin-Containing), EC 1.4.3.4
   Didemethylcitalopram + H2O + O2 → NH3 + H2O2 + Citalopram aldehyde  (cytosol)
   Genes: req:REQ_00370

Genes: dhd:Dhaf_4212, csc:Csac_0395, req:REQ_00370